Tryptophan metabolism in Lacticaseibacillus paracasei subsp. paracasei ATCC 25302 = DSM 5622 = JCM 8130
Subsystem of Lactobacillus paracasei subsp. paracasei JCM 8130 (Tjmoutinho/Lactobacillus), a genome-scale metabolic model of Lacticaseibacillus paracasei subsp. paracasei ATCC 25302 = DSM 5622 = JCM 8130. It holds 3 reactions and 2 genes.
The model file names no subsystems; reactions are grouped by the subsystem or pathway that their identifiers have in BiGG, VMH, KEGG or MetaCyc, so a group may be only a fragment of its pathway.

1. rxn03366, EC 1.2.1.-
   H2O + NADP + 5-(2'-Formylethyl)-4,6-dihydroxypicolinate <=> NADPH + 2 H+ + 5-(2'-Carboxyethyl)-4,6-dihydroxypicolinate  (cytosol)
   Genes: 1226298_._3_._peg_._92

2. rxn03365, EC 1.2.1.-
   H2O + NAD + 5-(2'-Formylethyl)-4,6-dihydroxypicolinate <=> NADH + 2 H+ + 5-(2'-Carboxyethyl)-4,6-dihydroxypicolinate  (cytosol)
   Genes: 1226298_._3_._peg_._92

3. 2-oxoadipate dehydrogenase complex, EC 1.2.4.2, 1.8.1.4, 2.3.1.61
   NAD + CoA + H+ + 2-Oxoadipate <=> NADH + CO2 + Glutaryl-CoA  (cytosol)
   Genes: 1226298_._3_._peg_._418